# Cardiolipin Biosynthesis CL(18:2(9Z,12Z)/20:4(5Z,8Z,11Z,14Z)/18:2(9Z,11Z)/18:2(9Z,12Z)) (SMP0658186)

Organism: Rattus norvegicus
Category: Metabolite Pathway / Metabolic

## Summary
Cardiolipin (CL) is an important component of the inner mitochondrial membrane where it constitutes about 20% of the total lipid composition. It is essential for the optimal function of numerous enzymes that are involved in mitochondrial energy metabolism (Wikipedia). Cardiolipin biosynthesis occurs mainly in the mitochondria, but there also exists an alternative synthesis route for CDP-diacylglycerol that takes place in the endoplasmic reticulum. This second route may supplement this pathway. All membrane-localized enzymes are coloured dark green in the image. First, dihydroxyacetone phosphate (or glycerone phosphate) from glycolysis is used by the cytosolic enzyme glycerol-3-phosphate dehydrogenase [NAD(+)] to synthesize sn-glycerol 3-phosphate. Second, the mitochondrial outer membrane enzyme glycerol-3-phosphate acyltransferase esterifies an acyl-group to the sn-1 position of sn-glycerol 3-phosphate to form 1-acyl-sn-glycerol 3-phosphate (lysophosphatidic acid or LPA). Third, the enzyme 1-acyl-sn-glycerol-3-phosphate acyltransferase converts LPA into phosphatidic acid (PA or 1,2-diacyl-sn-glycerol 3-phosphate) by esterifying an acyl-group to the sn-2 position of the glycerol backbone. PA is then transferred to the inner mitochondrial membrane to continue cardiolipin synthesis. Fourth, magnesium-dependent phosphatidate cytidylyltransferase catalyzes the conversion of PA into CDP-diacylglycerol. Fifth, CDP-diacylglycerol--glycerol-3-phosphate 3-phosphatidyltransferase synthesizes phosphatidylglycerophosphate (PGP). Sixth, phosphatidylglycerophosphatase and protein-tyrosine phosphatase dephosphorylates PGP to form phosphatidylglycerol (PG). Last, cardiolipin synthase catalyzes the synthesis of cardiolipin by transferring a phosphatidyl group from a second CDP-diacylglycerol to PG. It requires a divalent metal cation cofactor.

## References
PMID 15057822, PMID 22673903, PMID 15489334, PMID 15632090